Oxidative phosphorylation in Yarrowia lipolytica CLIB122
Subsystem of blankName (SysBioChalmers/Yarrowia_Multifactor), a genome-scale metabolic model of Yarrowia lipolytica CLIB122. It holds 13 reactions and 41 genes.

1. inorganic diphosphatase (568_EXP_1)
   diphosphate + H2O + 0.035078 prot_Q6CC75 -> H+_p+1 + 2 phosphate  (cytoplasm)
   Genes: YALI0C11803g

2. ATP synthase (226_EXP_1)
   4 H+_p+1 [cytoplasm] + ADP [mitochondrion] + phosphate [mitochondrion] -> H2O [mitochondrion] + 3 H+_p+1 [mitochondrion] + ATP [mitochondrion]
   Genes: NP_075432 and NP_075433 and NP_075437 and YALI0F03179g and YALI0F02893g and YALI0D22022g and YALI0D12584g and YALI0D11814g and YALI0B06831g and YALI0F04774g and YALI0B03982g and YALI0D17490g and YALI0F20306g and YALI0E32164g

3. ferrocytochrome-c:oxygen oxidoreductase (438)
   2 H+_p+1 [mitochondrion] + 4 ferrocytochrome c [mitochondrion] + oxygen [mitochondrion] -> 2 H+_p+1 [cytoplasm] + 4 ferricytochrome c [mitochondrion] + 2 H2O [mitochondrion]
   Genes: YALI0D18568g and NP_075438 and NP_075434 and YALI0F04114g and YALI0E19723g and YALI0F03201g and YALI0E10144g and YALI0E16709g and YALI0F04103g and YALI0E12628g and YALI0D09273g and YALI0F03567g

4. ATP synthase (226_EXP_2)
   4 H+_p+1 [cytoplasm] + ADP [mitochondrion] + phosphate [mitochondrion] + 0.297335 prot_B5FVB8 [cytoplasm] -> H2O [mitochondrion] + 3 H+_p+1 [mitochondrion] + ATP [mitochondrion]
   Genes: YALI0B21527g

5. ferrocytochrome-c:oxygen oxidoreductase (439)
   2 ferricytochrome c [mitochondrion] + 1.5 H+_p+1 [mitochondrion] + ubiquinol-6 [mitochondrion] -> 1.5 H+_p+1 [cytoplasm] + 2 ferrocytochrome c [mitochondrion] + ubiquinone-6 [mitochondrion]
   Genes: NP_075443 and YALI0A14806g and YALI0E34037g and YALI0A02915g and YALI0F24673g and YALI0B01540g and YALI0C12210g and YALI0F01771g and YALI0A17468g and YALI0F08613g and YALI0D09273g

6. NADH dehydrogenase, cytosolic/mitochondrial (770)
   H+_p+1 [cytoplasm] + NADH [cytoplasm] + ubiquinone-6 [mitochondrion] + 7.44894 prot_F2Z699 [cytoplasm] -> NAD [cytoplasm] + ubiquinol-6 [mitochondrion]
   Genes: YALI0F25135g

7. ferrocytochrome-c:hydrogen-peroxide oxidoreductase (437)
   2 ferrocytochrome c [mitochondrion] + hydrogen peroxide [mitochondrion] + 0.00522861 prot_Q6C0Z6 [cytoplasm] + 0.00166097 prot_Q6C9Q0 [cytoplasm] -> 2 ferricytochrome c [mitochondrion] + 2 H2O [mitochondrion]
   Genes: YALI0D09273g and YALI0F20504g

8. NADH:ubiquinone oxidoreductase (773)
   H+_p+1 [mitochondrion] + NADH [mitochondrion] + ubiquinone-6 [mitochondrion] + 7.44894 prot_F2Z699 [cytoplasm] -> NAD [mitochondrion] + ubiquinol-6 [mitochondrion]
   Genes: YALI0F25135g Closed in the default model.

9. NADH dehydrogenase (complex I) (yli0029)
   5 H+_p+1 [mitochondrion] + NADH [mitochondrion] + ubiquinone-6 [mitochondrion] -> 4 H+_p+1 [cytoplasm] + NAD [mitochondrion] + ubiquinol-6 [mitochondrion]

10. inorganic diphosphatase (568_EXP_2)
   diphosphate + H2O + 0.0343376 prot_Q6C1T4 -> H+_p+1 + 2 phosphate  (cytoplasm)
   Genes: YALI0F13541g

11. inorganic diphosphatase (569_EXP_1)
   diphosphate [mitochondrion] + H2O [mitochondrion] + 0.035078 prot_Q6CC75 [cytoplasm] -> H+_p+1 [mitochondrion] + 2 phosphate [mitochondrion]
   Genes: YALI0C11803g

12. inorganic diphosphatase (569_EXP_2)
   diphosphate [mitochondrion] + H2O [mitochondrion] + 0.0343376 prot_Q6C1T4 [cytoplasm] -> H+_p+1 [mitochondrion] + 2 phosphate [mitochondrion]
   Genes: YALI0F13541g

13. FAD:ubiquinone oxidoreductase (yli0053)
   ubiquinone-6 + FADH2 -> ubiquinol-6 + FAD  (mitochondrion)

Genes: NP_075432, NP_075433, NP_075437, YALI0F03179g, YALI0F02893g, YALI0D22022g, YALI0D12584g, YALI0D11814g, YALI0B06831g, YALI0F04774g, YALI0B03982g, YALI0D17490g, YALI0F20306g, YALI0E32164g, YALI0B21527g, YALI0D09273g, YALI0F20504g, YALI0D18568g, NP_075438, NP_075434, YALI0F04114g, YALI0E19723g, YALI0F03201g, YALI0E10144g, YALI0E16709g, YALI0F04103g, YALI0E12628g, YALI0F03567g, NP_075443, YALI0A14806g, YALI0E34037g, YALI0A02915g, YALI0F24673g, YALI0B01540g, YALI0C12210g, YALI0F01771g, YALI0A17468g, YALI0F08613g, YALI0C11803g, YALI0F13541g, YALI0F25135g